AGORA2 Streptococcus sp HPH0090: Starch and sucrose metabolism
Organism: Streptococcus sp HPH0090
13 reactions and 5 genes.

reaction | equation | compartment | EC | gene rule | PMID
Amylomaltase (maltotriose) | Maltose + maltotriose -> D-glucose + Maltotetraose | cytosol | 2.4.1.25 | HMPREF1481_RS09160 | -
beta-glucosidase (methyl-alpha-D-glucoside) | H2O + alpha-Methyl-D-glucoside <-> D-glucose + methanol | cytosol | 3.2.1.21 | HMPREF1481_RS08820 | -
beta-glucosidase | H2O + beta-Methylglucoside <-> D-glucose + methanol | cytosol | 3.2.1.21 | HMPREF1481_RS08820 | -
Amylomaltase (maltotetraose) | Maltose + Maltotetraose -> D-glucose + maltopentaose | cytosol | 2.4.1.25 | HMPREF1481_RS09160 | -
Amylomaltase (maltopentaose) | Maltose + maltopentaose -> D-glucose + Maltohexaose | cytosol | 2.4.1.25 | HMPREF1481_RS09160 | -
Amylomaltase (maltohexaose) | Maltose + Maltohexaose -> D-glucose + maltoheptaose | cytosol | 2.4.1.25 | HMPREF1481_RS09160 | -
Maltodextrin phosphorylase (maltoheptaose) | maltoheptaose + phosphate <-> D-Glucose 1-phosphate + Maltohexaose | cytosol | 2.4.1.1 | HMPREF1481_RS09155 | -
Maltodextrin phosphorylase (maltopentaose) | maltopentaose + phosphate <-> D-Glucose 1-phosphate + Maltotetraose | cytosol | 2.4.1.1 | HMPREF1481_RS09155 | -
Maltodextrin phosphorylase (maltohexaose) | Maltohexaose + phosphate <-> D-Glucose 1-phosphate + maltopentaose | cytosol | 2.4.1.1 | HMPREF1481_RS09155 | -
1,4-beta-D-Glucan glucohydrolase | cellobiose + H2O -> 2 D-glucose | cytosol | 3.2.1.21 | HMPREF1481_RS08820 | -
glycogen synthase (ADPGlc) | ADP alpha-D-glucoside(2-) -> ADP + Glycogen + H+ | cytosol | 2.4.1.21 | HMPREF1481_RS03945 | -
glycogen phosphorylase | Glycogen + phosphate -> D-Glucose 1-phosphate | cytosol | - | HMPREF1481_RS09155 | -
maltose O-acetyltransferase | Acetyl-CoA + Maltose <-> Acetyl-maltose + CoA | cytosol | 2.3.1.79 | HMPREF1481_RS10315 | -

Genes: HMPREF1481_RS09160, HMPREF1481_RS08820, HMPREF1481_RS09155, HMPREF1481_RS03945, HMPREF1481_RS10315